One subsystem of 1225197.5 (emmamglass/PATHGENN), a genome-scale metabolic model of Streptococcus mutans B04Sm5: 4 reactions and 5 genes.
The model file names no subsystems; reactions are grouped by the subsystem or pathway that their identifiers have in BiGG, VMH, KEGG or MetaCyc, so a group may be only a fragment of its pathway.
The model names genes by KEGG entries, such as pam:PANA_1376. These are probably homologs, not this organism's own genes.

- Alkanesulfonate + FMNH2 + O2 <=> FMN + H2O + Sulfite + RCHO in the cytosol. alkanesulfonate, reduced-FMN:oxygen oxidoreductase (EC 1.14.14.5), encoded by pam:PANA_1376.
- HCN + H2S2O3 <=> Thiocyanate + H+ + Sulfite in the cytosol. thiosulfate:cyanide sulfurtranserase (EC 2.8.1.1), encoded by frc:KX01_414.
- H2O + 3-phosphoadenylylsulfate => Phosphate + APS in the cytosol. 3'-Phospho-5'-Adenylyl Sulfate 3'-Phosphohydrolase (EC 3.1.3.7), encoded by smu:SMU_1297 or roc:HF520_08895 or ssg:Selsp_1150.
- H2O + Homocysteine => NH3 + H+ + 2-Oxobutyrate + H2S in the cytosol. L-Homocysteine Hydrogen-Sulfide-Lyase (Deaminating; 2-Oxobutanoate-Forming) (EC 4.4.1.2), no gene assigned.

Subsystem: Sulfur metabolism